Pathway: Ubiquinone and other terpenoid-quinone biosynthesis - Alteromonas mediterranea UM4b
KEGG pathway amad00130
Organism: Alteromonas mediterranea UM4b (Prokaryotes > Bacteria > other Gammaproteobacteria > Alteromonas)
Derived from the reference map by orthology, which does not show that the pathway is active here.
Class: Metabolism > Metabolism of cofactors and vitamins

Ubiquinone (UQ), also called coenzyme Q, and plastoquinone (PQ) are electron carriers in oxidative phosphorylation and photosynthesis, respectively. The quinoid nucleus of ubiquinone is derived from the shikimate pathway; 4-hydroxybenzoate is directly formed from chorismate in bacteria, while it can be formed from either chorismate or tyrosine in yeast. The following biosynthesis of terpenoid moiety involves reactions of prenylation, decarboxylation, and three hydroxylations alternating with three methylations. The order of these reactions are somewhat different between bacteria and yeast. Phylloquinone (vitamin K1), menaquinone (vitamin K2), and tocopherol (vitamin E) are fat-soluble vitamins. Phylloquinone is a compound present in all photosynthetic plants serving as a cofactor for photosystem I-mediated electron transport. Menaquinone is an obligatory component of the electron-transfer pathway in bacteria.

## Ubiquinone biosynthesis, prokaryotes, chorismate (+ polyprenyl-PP) => ubiquinol (module M00117, partly present)
(1) Chorismate <=> 4-Hydroxybenzoate. 4-Hydroxybenzoate + Pyruvate <=> Chorismate (R01302, EC 4.1.3.40). Catalysed by chorismate lyase: I636_00330.
(2) 4-Hydroxybenzoate + all-trans-Polyprenyl diphosphate => 4-Hydroxy-3-polyprenylbenzoate. all-trans-Polyprenyl diphosphate + 4-Hydroxybenzoate <=> 4-Hydroxy-3-polyprenylbenzoate + Diphosphate (R05000, EC 2.5.1.39). Catalysed by 4-hydroxybenzoate polyprenyltransferase: I636_00335.
(3) 4-Hydroxy-3-polyprenylbenzoate => 2-Polyprenylphenol. 2-Polyprenylphenol + CO2 <=> 4-Hydroxy-3-polyprenylbenzoate (R04985, EC 4.1.1.98). Catalysed by 4-hydroxy-3-polyprenylbenzoate decarboxylase: I636_17250; flavin prenyltransferase: I636_01005.
(4) 2-Polyprenylphenol => 2-Polyprenyl-6-hydroxyphenol. Reaction R08768. No gene is listed for this step.
(5) 2-Polyprenyl-6-hydroxyphenol => 2-Polyprenyl-6-methoxyphenol. 2-Polyprenyl-6-hydroxyphenol + S-Adenosyl-L-methionine <=> 2-Polyprenyl-6-methoxyphenol + S-Adenosyl-L-homocysteine (R08769, EC 2.1.1.222). Catalysed by 2-polyprenyl-6-hydroxyphenyl methylase / 3-demethylubiquinone-9 3-methyltransferase: I636_10715.
(6) 2-Polyprenyl-6-methoxyphenol => 2-Methoxy-6-all-trans-polyprenyl-1,4-benzoquinol. Reaction R12658. No gene is listed for this step.
(7) 2-Methoxy-6-all-trans-polyprenyl-1,4-benzoquinol => 5-Methoxy-2-methyl-3-(all-trans-polyprenyl)benzene-1,4-diol. S-Adenosyl-L-methionine + 2-Methoxy-6-all-trans-polyprenyl-1,4-benzoquinol <=> S-Adenosyl-L-homocysteine + 5-Methoxy-2-methyl-3-(all-trans-polyprenyl)benzene-1,4-diol (R09737, EC 2.1.1.201). Catalysed by demethylmenaquinone methyltransferase / 2-methoxy-6-polyprenyl-1,4-benzoquinol methylase: I636_17330.
(8) 5-Methoxy-2-methyl-3-(all-trans-polyprenyl)benzene-1,4-diol => 3-Demethylubiquinol. 5-Methoxy-2-methyl-3-(all-trans-polyprenyl)benzene-1,4-diol + Reduced acceptor + Oxygen <=> 3-Demethylubiquinol + Acceptor + H2O (R12067, EC 1.14.99.60). Catalysed by 3-demethoxyubiquinol 3-hydroxylase: I636_07690; 3-demethoxyubiquinol 3-hydroxylase: I636_09095.
(9) 3-Demethylubiquinol => Ubiquinol. S-Adenosyl-L-methionine + 3-Demethylubiquinol <=> S-Adenosyl-L-homocysteine + Ubiquinol (R12657, EC 2.1.1.64). Catalysed by 2-polyprenyl-6-hydroxyphenyl methylase / 3-demethylubiquinone-9 3-methyltransferase: I636_10715.

## Further reactions
* Demethylmenaquinol => Menaquinol. Demethylmenaquinol + S-Adenosyl-L-methionine <=> Menaquinol + S-Adenosyl-L-homocysteine (R09736, EC 2.1.1.163). Catalysed by demethylmenaquinone methyltransferase / 2-methoxy-6-polyprenyl-1,4-benzoquinol methylase: I636_17330.
* Phylloquinone => Phylloquinol. Phylloquinone + NADH + H+ <=> Phylloquinol + NAD+ (R03816, EC 1.6.5.2). Catalysed by NAD(P)H dehydrogenase (quinone): I636_10800.
* Links 2-Polyprenyl-3-methyl-6-methoxy-1,4-benzoquinone and 2-Polyprenyl-3-methyl-5-hydroxy-6-methoxy-1,4-benzoquinone. 2-Polyprenyl-3-methyl-6-methoxy-1,4-benzoquinone + Reduced acceptor + Oxygen <=> 2-Polyprenyl-3-methyl-5-hydroxy-6-methoxy-1,4-benzoquinone + Acceptor + H2O (R08775, EC 1.14.13.-). Catalysed by 3-demethoxyubiquinol 3-hydroxylase: I636_07690; 3-demethoxyubiquinol 3-hydroxylase: I636_09095.
* Menaquinone => Menaquinol. Menaquinone + H+ + NADH <=> Menaquinol + NAD+ (R02964, EC 1.6.5.2). Catalysed by NAD(P)H dehydrogenase (quinone): I636_10800.
* 3-(4-Hydroxyphenyl)pyruvate => Homogentisate. 3-(4-Hydroxyphenyl)pyruvate + Oxygen <=> Homogentisate + CO2 (R02521, EC 1.13.11.27). Catalysed by 4-hydroxyphenylpyruvate dioxygenase: I636_07980.
* 2-Polyprenyl-6-methoxy-1,4-benzoquinone + S-Adenosyl-L-methionine <=> 2-Polyprenyl-3-methyl-6-methoxy-1,4-benzoquinone + S-Adenosyl-L-homocysteine (R08774). Catalysed by demethylmenaquinone methyltransferase / 2-methoxy-6-polyprenyl-1,4-benzoquinol methylase: I636_17330.
